# Monobactam biosynthesis - Brevundimonas sp. MF30-B
KEGG pathway brf00261
Organism: Brevundimonas sp. MF30-B (Prokaryotes > Bacteria > Alphaproteobacteria > Brevundimonas)
The steps and any description are KEGG's general ones. This genome's genes are matched to them by orthology.
Only part of this genome's gene assignments is listed here.
Class: Metabolism > Biosynthesis of other secondary metabolites

Reactions:
L-Aspartate => 4-Phospho-L-aspartate. ATP + L-Aspartate <=> ADP + 4-Phospho-L-aspartate (R00480, EC 2.7.2.4). Catalysed by aspartate kinase: E4M01_01980.
Pyruvate + L-Aspartate 4-semialdehyde => (2S,4S)-4-Hydroxy-2,3,4,5-tetrahydrodipicolinate. L-Aspartate 4-semialdehyde + Pyruvate <=> (2S,4S)-4-Hydroxy-2,3,4,5-tetrahydrodipicolinate + H2O (R10147, EC 4.3.3.7). Catalysed by 4-hydroxy-tetrahydrodipicolinate synthase: E4M01_06455, E4M01_10910.
(2S,4S)-4-Hydroxy-2,3,4,5-tetrahydrodipicolinate => 2,3,4,5-Tetrahydrodipicolinate. 2,3,4,5-Tetrahydrodipicolinate + NAD+ + H2O <=> (2S,4S)-4-Hydroxy-2,3,4,5-tetrahydrodipicolinate + NADH + H+ (R04198, EC 1.17.1.8). Catalysed by 4-hydroxy-tetrahydrodipicolinate reductase: E4M01_04930.
(2S,4S)-4-Hydroxy-2,3,4,5-tetrahydrodipicolinate => 2,3,4,5-Tetrahydrodipicolinate. 2,3,4,5-Tetrahydrodipicolinate + NADP+ + H2O <=> (2S,4S)-4-Hydroxy-2,3,4,5-tetrahydrodipicolinate + NADPH + H+ (R04199, EC 1.17.1.8). Catalysed by 4-hydroxy-tetrahydrodipicolinate reductase: E4M01_04930.

Other genes on the map:
E4M01_04790: aspartate-semialdehyde dehydrogenase [K00133; EC 1.2.1.11]
